Thiamine metabolism in Rickettsia prowazekii str. Madrid E
Subsystem of KBase model GCF_000195735.1, a genome-scale metabolic model of Rickettsia prowazekii str. Madrid E. It holds 4 reactions.
The model file names no subsystems; reactions are grouped by the subsystem or pathway that their identifiers have in BiGG, VMH, KEGG or MetaCyc, so a group may be only a fragment of its pathway.

1. 1-Deoxy-D-xylulose-5-phosphate pyruvate-lyase (carboxylating), EC 2.2.1.7
   Pyruvate + H+ + Glyceraldehyde3-phosphate => CO2 + 1-deoxy-D-xylulose5-phosphate  (cytosol)

2. ATP:4-amino-2-methyl-5-phosphomethylpyrimidine phosphotransferase, EC 2.7.4.7
   ATP + H+ + 4-Amino-5-phosphomethyl-2-methylpyrimidine => ADP + 4-Amino-2-methyl-5-diphosphomethylpyrimidine  (cytosol)

3. 2-methyl-4-amino-5-hydroxymethylpyrimidine-diphosphate:4-methyl-5-(2-phosphoethyl)-thiazole 2-methyl-4-aminopyridine-5-methenyltransferase, EC 2.5.1.3
   4-Methyl-5--2-phosphoethyl-thiazole + 4-Amino-2-methyl-5-diphosphomethylpyrimidine => PPi + Thiamine phosphate  (cytosol)

4. ATP:thiamin-phosphate phosphotransferase, EC 2.7.4.16
   ATP + H+ + Thiamine phosphate => ADP + TPP  (cytosol)